One subsystem of Streptomyces coelicolor A3(2) (jmcamza/biotech-strains-gems), a genome-scale metabolic model of Streptomyces coelicolor: 7 reactions and 8 genes.
The model file names no subsystems; reactions are grouped by the subsystem or pathway that their identifiers have in BiGG, VMH, KEGG or MetaCyc, so a group may be only a fragment of its pathway.

reaction | equation | compartment | EC | gene rule | PMID
Allantoinase | Allantoin + H2O -> Allantoate + H+ | cytosol | 3.5.2.5 | NP_630347.1 | -
GLYCL 2 | CO2 + 5,10-Methylenetetrahydrofolate + NADH + Ammonium -> Glycine + NAD+ + 5,6,7,8-Tetrahydrofolate | cytosol | 2.1.2.10 | NP_629608.1 | -
Carboxylic acid dissociation | CO2 + H2O <-> Carbonic acid | cytosol | - | NP_627760.1 or NP_627913.1 or NP_630164.1 | -
Nitric oxide dioxygenase | NADH + 2 Nitric oxide + 2 O2 -> H+ + NAD+ + 2 Nitrate | cytosol | 1.14.12.17 | NP_631155.1 or NP_631477.1 | -
Ferredoxin-nitrate reductase | 2 H+ + Nitrate + 2 Reduced ferredoxin -> H2O + Nitrite + 2 Oxidized ferredoxin | cytosol | 1.7.7.2 | NP_733731.1 | -
Nitric oxide dioxygenase | NADPH + 2 Nitric oxide + 2 O2 -> H+ + NADP+ + 2 Nitrate | cytosol | 1.14.12.17 | NP_631155.1 or NP_631477.1 | -
Ureidoglycolate hydrolase | 2 H+ + H2O + (-)-Ureidoglycolate -> CO2 + Glyoxylate + 2 Ammonium | cytosol | 3.5.3.19 | - | -

Subsystem: Nitrogen metabolism